Threonine and Homoserine Biosynthesis in Vibrio vulnificus YJ016
Subsystem of Vibrio vulnificus YJ016 SEED model (ModelSEED/ProjectNotebooks), a genome-scale metabolic model of Vibrio vulnificus YJ016. It holds 4 reactions and 7 genes.

reaction | equation | compartment | EC | gene rule | PMID
rxn01301: L-Homoserine:NAD+ oxidoreductase | NAD + L-Homoserine <-> NADH + H+ + L-Aspartate4-semialdehyde | cytosol | 1.1.1.3 | peg.3073 or peg.5087 | -
rxn01069: O-Phospho-L-homoserine phospho-lyase (adding water) | H2O + O-Phospho-L-homoserine -> Phosphate + H+ + L-Threonine | cytosol | 4.2.3.1 | peg.720 | -
rxn00337: ATP:L-aspartate 4-phosphotransferase | ATP + L-Aspartate + H+ <-> ADP + 4-Phospho-L-aspartate | cytosol | 2.7.2.4 | peg.2870 or peg.3026 or peg.3073 or peg.5087 | -
rxn01643: L-Aspartate-4-semialdehyde:NADP+ oxidoreductase (phosphorylating) | NADPH + 4-Phospho-L-aspartate -> NADP + Phosphate + L-Aspartate4-semialdehyde | cytosol | 1.2.1.11 | peg.2495 or peg.5492 | -